A KEGG organism pathway
Organism: Rickettsia prowazekii Chernikova (Prokaryotes > Bacteria > Alphaproteobacteria > Rickettsia)
Genes are placed on KEGG's reference pathway by orthology. The organism may not use every step.

[Reactions]
  L-Tyrosine => L-Tyrosyl-tRNA(Tyr). ATP + L-Tyrosine + tRNA(Tyr) <=> AMP + Diphosphate + L-Tyrosyl-tRNA(Tyr) (R02918, EC 6.1.1.1). Catalysed by tyrosyl-tRNA synthetase: M9W_02670.
  L-Alanine => L-Alanyl-tRNA. ATP + L-Alanine + tRNA(Ala) <=> AMP + Diphosphate + L-Alanyl-tRNA (R03038, EC 6.1.1.7). Catalysed by alanyl-tRNA synthetase: alaS (M9W_04150).
  L-Arginine => L-Arginyl-tRNA(Arg). ATP + L-Arginine + tRNA(Arg) <=> AMP + Diphosphate + L-Arginyl-tRNA(Arg) (R03646, EC 6.1.1.19). Catalysed by arginyl-tRNA synthetase: argS (M9W_00310).
  L-Asparaginyl-tRNA(Asn) => L-Aspartyl-tRNA(Asn). L-Asparaginyl-tRNA(Asn) + L-Glutamate + Orthophosphate + ADP <=> L-Aspartyl-tRNA(Asn) + L-Glutamine + ATP + H2O (R04212, EC 6.3.5.6). Catalysed by aspartyl-tRNA(Asn)/glutamyl-tRNA(Gln) amidotransferase subunit A: gatA (M9W_00735); aspartyl-tRNA(Asn)/glutamyl-tRNA(Gln) amidotransferase subunit B: gatB (M9W_00730); aspartyl-tRNA(Asn)/glutamyl-tRNA(Gln) amidotransferase subunit C: gatC (M9W_00740).
  L-Cysteine => L-Cysteinyl-tRNA(Cys). ATP + L-Cysteine + tRNA(Cys) <=> AMP + Diphosphate + L-Cysteinyl-tRNA(Cys) (R03650, EC 6.1.1.16). Catalysed by cysteinyl-tRNA synthetase: cysS (M9W_00400).
  Glutaminyl-tRNA => L-Glutamyl-tRNA(Gln). Glutaminyl-tRNA + L-Glutamate + Orthophosphate + ADP <=> L-Glutamyl-tRNA(Gln) + L-Glutamine + ATP + H2O (R03905, EC 6.3.5.7). Catalysed by aspartyl-tRNA(Asn)/glutamyl-tRNA(Gln) amidotransferase subunit A: gatA; aspartyl-tRNA(Asn)/glutamyl-tRNA(Gln) amidotransferase subunit B: gatB; aspartyl-tRNA(Asn)/glutamyl-tRNA(Gln) amidotransferase subunit C: gatC.
  Glycine => Glycyl-tRNA(Gly). ATP + Glycine + tRNA(Gly) <=> AMP + Diphosphate + Glycyl-tRNA(Gly) (R03654, EC 6.1.1.14). Catalysed by glycyl-tRNA synthetase alpha chain: glyQ (M9W_04120); glycyl-tRNA synthetase beta chain: glyS (M9W_04115).
  L-Histidine => L-Histidyl-tRNA(His). ATP + L-Histidine + tRNA(His) <=> AMP + Diphosphate + L-Histidyl-tRNA(His) (R03655, EC 6.1.1.21). Catalysed by histidyl-tRNA synthetase: hisS (M9W_01500).
  L-Isoleucine => L-Isoleucyl-tRNA(Ile). ATP + L-Isoleucine + tRNA(Ile) <=> AMP + Diphosphate + L-Isoleucyl-tRNA(Ile) (R03656, EC 6.1.1.5). Catalysed by isoleucyl-tRNA synthetase: ileS (M9W_02960).
  L-Leucine => L-Leucyl-tRNA. ATP + L-Leucine + tRNA(Leu) <=> AMP + Diphosphate + L-Leucyl-tRNA (R03657, EC 6.1.1.4). Catalysed by leucyl-tRNA synthetase: leuS (M9W_02045).
  L-Lysine => L-Lysyl-tRNA. ATP + L-Lysine + tRNA(Lys) <=> AMP + Diphosphate + L-Lysyl-tRNA (R03658, EC 6.1.1.6). Catalysed by lysyl-tRNA synthetase, class I: lysK (M9W_01805).
  L-Methionine => L-Methionyl-tRNA. ATP + L-Methionine + tRNA(Met) <=> AMP + Diphosphate + L-Methionyl-tRNA (R03659, EC 6.1.1.10). Catalysed by methionyl-tRNA synthetase: M9W_03280.
  L-Methionyl-tRNA + 10-Formyltetrahydrofolate <=> Tetrahydrofolate + N-Formylmethionyl-tRNA (R03940, EC 2.1.2.9). Catalysed by methionyl-tRNA formyltransferase: fmt (M9W_01030).
  L-Phenylalanine => L-Phenylalanyl-tRNA(Phe). ATP + L-Phenylalanine + tRNA(Phe) <=> AMP + Diphosphate + L-Phenylalanyl-tRNA(Phe) (R03660, EC 6.1.1.20). Catalysed by phenylalanyl-tRNA synthetase alpha chain: pheS (M9W_02025); phenylalanyl-tRNA synthetase beta chain: pheT (M9W_02030).
  L-Proline => L-Prolyl-tRNA(Pro). ATP + L-Proline + tRNA(Pro) <=> AMP + Diphosphate + L-Prolyl-tRNA(Pro) (R03661, EC 6.1.1.15). Catalysed by prolyl-tRNA synthetase: M9W_01860.
  L-Serine => L-Seryl-tRNA(Ser). ATP + L-Serine + tRNA(Ser) <=> AMP + Diphosphate + L-Seryl-tRNA(Ser) (R03662, EC 6.1.1.11). Catalysed by seryl-tRNA synthetase: M9W_03795.
  L-Threonine => L-Threonyl-tRNA(Thr). ATP + L-Threonine + tRNA(Thr) <=> AMP + Diphosphate + L-Threonyl-tRNA(Thr) (R03663, EC 6.1.1.3). Catalysed by threonyl-tRNA synthetase: thrS (M9W_01080).
  L-Tryptophan => L-Tryptophanyl-tRNA(Trp). ATP + L-Tryptophan + tRNA(Trp) <=> AMP + Diphosphate + L-Tryptophanyl-tRNA(Trp) (R03664, EC 6.1.1.2). Catalysed by tryptophanyl-tRNA synthetase: M9W_02270.
  L-Valine => L-Valyl-tRNA(Val). ATP + L-Valine + tRNA(Val) <=> AMP + Diphosphate + L-Valyl-tRNA(Val) (R03665, EC 6.1.1.9). Catalysed by valyl-tRNA synthetase: valS (M9W_03300).
  L-Aspartate => L-Aspartyl-tRNA(Asp). tRNA(Asp) + L-Aspartate + ATP <=> L-Aspartyl-tRNA(Asp) + Diphosphate + AMP (R05577, EC 6.1.1.12). Catalysed by aspartyl-tRNA synthetase: aspS (M9W_00695).
  L-Glutamate => L-Glutamyl-tRNA(Glu). tRNA(Glu) + L-Glutamate + ATP <=> L-Glutamyl-tRNA(Glu) + Diphosphate + AMP (R05578, EC 6.1.1.17). Catalysed by glutamyl-tRNA synthetase: M9W_01585, gltX (M9W_02995).
  L-Serine => L-Seryl-tRNA(Sec). ATP + L-Serine + tRNA(Sec) <=> AMP + Diphosphate + L-Seryl-tRNA(Sec) (R08218, EC 6.1.1.11). Catalysed by seryl-tRNA synthetase: M9W_03795.

[Other genes on the map]
  M9W_t04329: tRNA-Ala [K14218]
  M9W_t04335: tRNA-Ala [K14218]
  M9W_t04323: tRNA-Arg [K14219]
  M9W_t04333: tRNA-Arg [K14219]
  M9W_t04357: tRNA-Arg [K14219]
  M9W_t04311: tRNA-Asn [K14220]
  M9W_t04327: tRNA-Asp [K14221]
  M9W_t04313: tRNA-Cys [K14222]
  M9W_t04325: tRNA-Gln [K14223]
  M9W_t04299: tRNA-Glu [K14224]
  M9W_t04339: tRNA-Gly [K14225]
  M9W_t04343: tRNA-Gly [K14225]
  M9W_t04349: tRNA-His [K14226]
  M9W_t04317: tRNA-Ile [K14227]
  M9W_t04337: tRNA-Leu [K14228]
  M9W_t04347: tRNA-Leu [K14228]
  M9W_t04359: tRNA-Leu [K14228]
  M9W_t04315: tRNA-Lys [K14229]
  M9W_t04353: tRNA-Met [K14230]
  M9W_t04303: tRNA-Met [K14230]
  M9W_t04309: tRNA-Met [K14230]
  M9W_t04297: tRNA-Phe [K14231]
  M9W_t04355: tRNA-Pro [K14232]
  M9W_t04351: tRNA-Ser [K14233]
  M9W_t04321: tRNA-Ser [K14233]
  M9W_t04319: tRNA-Ser [K14233]
  M9W_t04301: tRNA-Thr [K14234]
  M9W_t04307: tRNA-Thr [K14234]
  M9W_t04361: tRNA-Thr [K14234]
  M9W_t04305: tRNA-Trp [K14235]
  M9W_t04345: tRNA-Tyr [K14236]
  M9W_t04331: tRNA-Val [K14237]
  M9W_t04341: tRNA-Val [K14237]

Name of this pathway: Aminoacyl-tRNA biosynthesis - Rickettsia prowazekii Chernikova
KEGG pathway rpw00970
Class: Genetic Information Processing > Translation
